Methylophilus (asaldivar93/cobra): genome-scale metabolic model of an organism or community that the file does not name
File Meus.xml in the GitHub repository asaldivar93/cobra.

The model has 1333 reactions, 1208 metabolites and 2811 genes. Metabolites by compartment: cytosol 1062, extracellular 95, periplasm 47, intramembrane 4.
The model file names no subsystems; reactions are grouped by the subsystem or pathway that their identifiers have in BiGG, VMH, KEGG or MetaCyc, so a group may be only a fragment of its pathway.

Subsystems (reactions, genes):
- Reactions with no subsystem: 1106, 2544
- Transport: 122, 275
- Exchange and demand reactions: 105, 0

Biomass reaction _BIOMASS_Meus: 0.73224 Amino_Acids + 0.73224 FAME + 0.73224 Phospholipids + 0.73224 Intracellular_Metabolites + 0.73224 Cofactors + 0.73224 Peptidoglycan + 0.73224 RNA + 0.73224 DNA + 0.73224 Ectoine + 0.73224 Carbohydrates + 0.0063 ATP + 0.0063 H2O + 0.001 Nicotinamide adenine dinucleotide phosphate - reduced + 0.002 Nicotinamide adenine dinucleotide - reduced => biomass + 0.0063 ADP + 0.0063 Phosphate + 0.00772769 PROTON cy + 0.001 Nicotinamide adenine dinucleotide phosphate + 0.002 Nicotinamide adenine dinucleotide